One subsystem of AGORA 1.03 Staphylococcus warneri SG1, a genome-scale metabolic model of Staphylococcus warneri SG1: 14 reactions and 14 genes.

- D-ribulose 5-phosphate(2-) → 3,4-dihydroxy-2-butanone 4-phosphate + Formate + H+ in the cytosol. 3,4-Dihydroxy-2-butanone-4-phosphate synthase (EC 4.1.99.12), encoded by 1194526.3.peg.985.
- 4-(1-D-Ribitylamino)-5-aminouracil + 3,4-dihydroxy-2-butanone 4-phosphate → 6,7-Dimethyl-8-(1-D-ribityl)lumazine + 2 H2O + phosphate in the cytosol. riboflavin synthase (EC 2.5.1.78, 2.5.1.9), encoded by 1194526.3.peg.986.
- 2 6,7-Dimethyl-8-(1-D-ribityl)lumazine → 4-(1-D-Ribitylamino)-5-aminouracil + Riboflavin in the cytosol. riboflavin synthase (EC 2.5.1.9), encoded by 1194526.3.peg.984.
- H+ + NADH + Riboflavin → NAD+ + Reduced riboflavin in the cytosol. flavin reductase (NAD) (EC 1.5.1.36, 1.5.1.41), encoded by g.31042.CDS.1787.
- ATP + Riboflavin → ADP + FMN + H+ in the cytosol. Riboflavin Kinase (EC 2.7.1.26), encoded by 1194526.3.peg.1446.
- ATP + FMN + H+ → FAD + Diphosphate in the cytosol. FMN Adenylyltransferase (EC 2.7.7.2), encoded by 1194526.3.peg.1446.
- 4 Fe2+ + 4 H+ + O2 → 4 Fe3+ + 2 H2O in the cytosol. Ferroxidase (EC 1.16.3.1), encoded by g.31042.CDS.728.
- GTP + 3 H2O → 2,5-Diamino-6-hydroxy-4-(5-phosphoribosylamino)-pyrimidine + Formate + 2 H+ + Diphosphate in the cytosol. GTP cyclohydrolase II, encoded by g.31042.CDS.1855.
- 2,5-Diamino-6-hydroxy-4-(5-phosphoribosylamino)-pyrimidine + H2O + H+ → 5-Amino-6-(5-phosphoribosylamino)uracil + Ammonium in the cytosol. diaminohydroxyphosphoribosylaminopyrimidine deaminase, encoded by g.31042.CDS.1621 and g.31042.CDS.1621.
- 5-Amino-6-(5-phosphoribosylamino)uracil + H+ + NADPH → 5-Amino-6-(5-phosphoribitylamino)uracil + NADP+ in the cytosol. 5-amino-6-(5-phosphoribosylamino)uracil reductase (EC 1.1.1.193), encoded by 1194526.3.peg.983.
- GTP + 3 H2O → 2,5-Diamino-6-(ribosylamino)-4-(3H)-pyrimidinone 5-phosphate + Formate + 2 H+ + Diphosphate in the cytosol. GTP cyclohydrolase II (25drapp) (EC 3.5.4.25), encoded by 1194526.3.peg.985.
- 2,5-Diamino-6-(ribosylamino)-4-(3H)-pyrimidinone 5-phosphate + H2O + H+ → 5-Amino-6-(5-phosphoribosylamino)uracil + Ammonium in the cytosol. diaminohydroxyphosphoribosylaminopryrimidine deaminase (25drapp) (EC 3.5.4.26), encoded by 1194526.3.peg.983.
- ATP + GTP → AMP + Guanosine 3-diphosphate 5-triphosphate + H+ in the cytosol. GTP diphosphokinase (EC 2.7.6.5), encoded by g.31042.CDS.1021 or (g.31042.CDS.333 or g.31042.CDS.1297).
- H2O + NMN → phosphate + N-Ribosylnicotinamide in the cytosol. 5-Nucleotidase (dTMP) (EC 3.1.3.35, 3.1.3.5, 3.1.3.89), encoded by g.31042.CDS.2370 or g.31042.CDS.2432.

Subsystem: Vitamin B2 metabolism